One subsystem of Path2Models BMID000000142182, a genome-scale metabolic model of Mesorhizobium australicum (strain LMG 24608 / HAMBI 3006 / WSM2073): 3 reactions and 5 genes.
The model assigns no subsystems; reactions are grouped by the KEGG pathway of their KEGG reaction, so a group may be only a fragment of its pathway. Arrows are two-way because the pipeline did not curate directions.

- CoA + acetoacetyl-CoA(4-) <=> 2 acetyl-CoA(4-) in the intracellular. Acetyl-CoA:acetyl-CoA C-acetyltransferase (EC 2.3.1.16, 2.3.1.9), encoded by MESAU_RS06730 [Mesau_01367] or MESAU_RS24275 [Mesau_04978] or MESAU_RS29375 [Mesau_06045].
- (R)-3-hydroxybutanoate + NAD(+) <=> H(+) + NADH(2-) + acetoacetate in the intracellular. (R)-3-Hydroxybutanoate:NAD+ oxidoreductase (EC 1.1.1.30), encoded by MESAU_RS07445 [Mesau_01516].
- H(+) + acetoacetate <=> CO(2) + acetone in the intracellular. Acetoacetate carboxy-lyase (acetone-forming) (EC 4.1.1.4), encoded by MESAU_RS07440 [Mesau_01515].

Subsystem: Synthesis and degradation of ketone bodies